One subsystem of S27_minglc_871_04-11-2021 (andreas-wagner-uzh/community-assembly-2022), a genome-scale metabolic model of an organism or community that the file does not name: 6 reactions.
The model file names no subsystems; reactions are grouped by the subsystem or pathway that their identifiers have in BiGG, VMH, KEGG or MetaCyc, so a group may be only a fragment of its pathway.

1. Malonyl-CoA:4-Coumaroyl-CoA malonyltransferase(cyclizing)
   3 Malonyl-CoA + 4-Coumaroyl-CoA -> 4 CoA + 3 CO2 + Isosalipurpol  (cytosol)

2. flavanone lyase (decyclizing)
   Isosalipurpol -> Naringenin  (cytosol)

3. malonyl-CoA:caffeoyl-CoA malonyltransferase (cyclizing)
   3 Malonyl-CoA + Caffeoyl-CoA -> 4 CoA + 3 CO2 + Eriodictyol chalcone  (cytosol)

4. malonyl-CoA:feruloyl-CoA malonyltransferase (cyclizing)
   3 Malonyl-CoA + Feruloyl-CoA -> 4 CoA + 3 CO2 + Homoeriodictyol chalcone  (cytosol)

5. rxn07791
   Fisetinin-3,4-diol -> 2 H+ + Fustin  (cytosol)

6. 5-deoxyleucocyanidin:NADP+ 4-oxidoreductase
   NADPH + H+ + Fustin -> NADP + Fisetinin-3,4-diol  (cytosol)

Subsystem: Flavonoid biosynthesis